Aminoacyl-tRNA biosynthesis - Pontibacillus sp. ALD_SL1
KEGG pathway pona00970
Organism: Pontibacillus sp. ALD_SL1 (Prokaryotes > Bacteria > Bacilli > Pontibacillus)
The steps and any description are KEGG's general ones. This genome's genes are matched to them by orthology.
Only part of this genome's gene assignments is listed here.
Class: Genetic Information Processing > Translation

## Reactions
* L-Alanine => L-Alanyl-tRNA. ATP + L-Alanine + tRNA(Ala) <=> AMP + Diphosphate + L-Alanyl-tRNA (R03038, EC 6.1.1.7). Catalysed by alanyl-tRNA synthetase: alaS (IMZ31_13295).
* L-Asparagine => L-Asparaginyl-tRNA(Asn). ATP + L-Asparagine + tRNA(Asn) <=> AMP + Diphosphate + L-Asparaginyl-tRNA(Asn) (R03648, EC 6.1.1.22). Catalysed by asparaginyl-tRNA synthetase: asnS (IMZ31_09935).
* L-Asparaginyl-tRNA(Asn) => L-Aspartyl-tRNA(Asn). L-Asparaginyl-tRNA(Asn) + L-Glutamate + Orthophosphate + ADP <=> L-Aspartyl-tRNA(Asn) + L-Glutamine + ATP + H2O (R04212, EC 6.3.5.6). Catalysed by aspartyl-tRNA(Asn)/glutamyl-tRNA(Gln) amidotransferase subunit A: gatA (IMZ31_01990); aspartyl-tRNA(Asn)/glutamyl-tRNA(Gln) amidotransferase subunit B: gatB (IMZ31_01995); aspartyl-tRNA(Asn)/glutamyl-tRNA(Gln) amidotransferase subunit C: gatC (IMZ31_01985).
* L-Cysteine => L-Cysteinyl-tRNA(Cys). ATP + L-Cysteine + tRNA(Cys) <=> AMP + Diphosphate + L-Cysteinyl-tRNA(Cys) (R03650, EC 6.1.1.16). Catalysed by cysteinyl-tRNA synthetase: cysS (IMZ31_00625).
* Glutaminyl-tRNA => L-Glutamyl-tRNA(Gln). Glutaminyl-tRNA + L-Glutamate + Orthophosphate + ADP <=> L-Glutamyl-tRNA(Gln) + L-Glutamine + ATP + H2O (R03905, EC 6.3.5.7). Catalysed by aspartyl-tRNA(Asn)/glutamyl-tRNA(Gln) amidotransferase subunit A: gatA; aspartyl-tRNA(Asn)/glutamyl-tRNA(Gln) amidotransferase subunit B: gatB; aspartyl-tRNA(Asn)/glutamyl-tRNA(Gln) amidotransferase subunit C: gatC.
* L-Isoleucine => L-Isoleucyl-tRNA(Ile). ATP + L-Isoleucine + tRNA(Ile) <=> AMP + Diphosphate + L-Isoleucyl-tRNA(Ile) (R03656, EC 6.1.1.5). Catalysed by isoleucyl-tRNA synthetase: ileS (IMZ31_08155).
* L-Lysine => L-Lysyl-tRNA. ATP + L-Lysine + tRNA(Lys) <=> AMP + Diphosphate + L-Lysyl-tRNA (R03658, EC 6.1.1.6). Catalysed by lysyl-tRNA synthetase, class II: lysS (IMZ31_00490).
* L-Methionine => L-Methionyl-tRNA. ATP + L-Methionine + tRNA(Met) <=> AMP + Diphosphate + L-Methionyl-tRNA (R03659, EC 6.1.1.10). Catalysed by methionyl-tRNA synthetase: metG (IMZ31_00280).
* L-Phenylalanine => L-Phenylalanyl-tRNA(Phe). ATP + L-Phenylalanine + tRNA(Phe) <=> AMP + Diphosphate + L-Phenylalanyl-tRNA(Phe) (R03660, EC 6.1.1.20). Catalysed by phenylalanyl-tRNA synthetase alpha chain: pheS (IMZ31_13960).
* L-Serine => L-Seryl-tRNA(Ser). ATP + L-Serine + tRNA(Ser) <=> AMP + Diphosphate + L-Seryl-tRNA(Ser) (R03662, EC 6.1.1.11). Catalysed by seryl-tRNA synthetase: serS (IMZ31_00070).
* L-Threonine => L-Threonyl-tRNA(Thr). ATP + L-Threonine + tRNA(Thr) <=> AMP + Diphosphate + L-Threonyl-tRNA(Thr) (R03663, EC 6.1.1.3). Catalysed by threonyl-tRNA synthetase: thrS (IMZ31_14025).
* L-Tryptophan => L-Tryptophanyl-tRNA(Trp). ATP + L-Tryptophan + tRNA(Trp) <=> AMP + Diphosphate + L-Tryptophanyl-tRNA(Trp) (R03664, EC 6.1.1.2). Catalysed by tryptophanyl-tRNA synthetase: trpS (IMZ31_04370).
* L-Aspartate => L-Aspartyl-tRNA(Asp). tRNA(Asp) + L-Aspartate + ATP <=> L-Aspartyl-tRNA(Asp) + Diphosphate + AMP (R05577, EC 6.1.1.12). Catalysed by aspartyl-tRNA synthetase: aspS (IMZ31_13365).
* L-Serine => L-Seryl-tRNA(Sec). ATP + L-Serine + tRNA(Sec) <=> AMP + Diphosphate + L-Seryl-tRNA(Sec) (R08218, EC 6.1.1.11). Catalysed by seryl-tRNA synthetase: serS.

## Other genes on the map
* IMZ31_01470: tRNA-Asn [K14220]
* IMZ31_12860: tRNA-Asn [K14220]
* IMZ31_02985: tRNA-Trp [K14235]
